filtered-Reactions.tbl (DriesClose/Validation-PaRMMoSaHN): PHLOROGLUCINOL-DEG-PWY
Organism: an organism or community that the file does not name
5 reactions and 1 gene.

1. Butanoyl-CoA:acetate CoA-transferase (rxn00875_c0), EC 2.8.3.1, 2.8.3.8
   Acetate + Butyryl-CoA ⇌ Acetyl-CoA + Butyrate  (cytosol)
   Genes: NOEMGP_10680

2. Acetoacetyl-CoA:acetate CoA-transferase (rxn00990_c0), EC 2.8.3.1, 2.8.3.8
   Acetoacetyl-CoA + Acetate ⇌ Acetyl-CoA + Acetoacetate  (cytosol)
   Genes: NOEMGP_10680

3. 3-hydroxy-5-oxohexanoyl-CoA:acetate CoA-transferase (rxn07623_c0), EC 2.8.3.1, 2.8.3.8
   H+ + Acetyl-CoA + 3-Hydroxy-5-oxohexanoate ⇌ Acetate + 3-Hydroxy-5-oxohexanoyl-CoA  (cytosol)
   Genes: NOEMGP_10680

4. Acyl-CoA:acetate CoA-transferase (rxn05833_c0), EC 2.8.3.1, 2.8.3.8
   Acetate + Acyl-CoA → H+ + Acetyl-CoA + Alkanate  (cytosol)
   Genes: NOEMGP_10680

5. Acetyl-CoA:hexanoate-CoA transferase (rxn08733_c0), EC 2.8.3.1, 2.8.3.8
   Acetyl-CoA + Hexanoate ⇌ Acetate + Hexanoyl-CoA  (cytosol)
   Genes: NOEMGP_10680